SRR9206185.asm1 (Gibbons-Lab/2021_microbiome_course_data): Vitamins and Cofactor Biosynthesis
Organism: an organism or community that the file does not name
5 reactions and 3 genes.
The model file names no subsystems; reactions are grouped by the subsystem or pathway that their identifiers have in BiGG, VMH, KEGG or MetaCyc, so a group may be only a fragment of its pathway.

1. Hydroxymethylpyrimidine kinase (CTP) (HMPK2)
   4-Amino-5-hydroxymethyl-2-methylpyrimidine + CTP => 4-Amino-2-methyl-5-phosphomethylpyrimidine + CDP + H+  (cytosol)
   Genes: k141_40_95

2. Hydroxymethylpyrimidine kinase (UTP) (HMPK3)
   4-Amino-5-hydroxymethyl-2-methylpyrimidine + UTP => 4-Amino-2-methyl-5-phosphomethylpyrimidine + H+ + UDP  (cytosol)
   Genes: k141_40_95

3. Hydroxymethylpyrimidine kinase (GTP) (HMPK4)
   4-Amino-5-hydroxymethyl-2-methylpyrimidine + GTP => 4-Amino-2-methyl-5-phosphomethylpyrimidine + GDP + H+  (cytosol)
   Genes: k141_40_95

4. 5,10-methylenetetrahydrofolate reductase (FADH2) (MTHFR), EC 1.7.99.5
   FADH2 + H+ + 5,10-Methylenetetrahydrofolate => 5-Methyltetrahydrofolate + FAD  (cytosol)
   Genes: k141_108_85

5. Phosphopantothenate-cysteine ligase (PPNCL), EC 6.3.2.5
   D-4'-Phosphopantothenate + CTP + L-Cysteine => N-((R)-4-Phosphopantothenoyl)-L-cysteine + CDP + H+ + Phosphate  (cytosol)
   Genes: k141_48_149

Genes: k141_40_95, k141_108_85, k141_48_149